One subsystem of AGORA2 Paeniclostridium sordellii VPI 9048, a genome-scale metabolic model of Paeniclostridium sordellii VPI 9048, version 2.01: 9 reactions and 6 genes.
Reactions are grouped by the subsystem they have in other AGORA2 strains.

reaction | equation | compartment | EC | gene rule | PMID
Methylmalonyl-CoA mutase | Succinyl-CoA ⇌ (R)-methylmalonyl-CoA(5-) | cytoplasm | 5.4.99.2 | Paeniclostridium_sordellii_VPI_9048__.RAST.CDS.1368 | -
methylmalonyl-CoA epimerase | (R)-methylmalonyl-CoA(5-) ⇌ (S)-methylmalonyl-CoA(5-) | cytoplasm | 5.1.99.1 | Paeniclostridium_sordellii_VPI_9048__.RAST.CDS.1365 | -
2-Oxobutanoate formate lyase | 2-Oxobutanoate + CoA → Formate + Propanoyl-CoA | cytoplasm | 2.3.1.54 | Paeniclostridium_sordellii_VPI_9048__.RAST.CDS.1452 or Paeniclostridium_sordellii_VPI_9048__.RAST.CDS.904 or Paeniclostridium_sordellii_VPI_9048__.RAST.CDS.665 | -
2-Methylcitrate Synthase | H2O + Oxaloacetate + Propanoyl-CoA → 2-methylcitrate(3-) + CoA + H+ | cytoplasm | 2.3.3.5 | - | -
2-methylcitrate dehydratase | 2-methylcitrate(3-) → (Z)-but-2-ene-1,2,3-tricarboxylate + H2O | cytoplasm | 4.2.1.79 | - | -
2-Methylisocitrate Dehydratase | (Z)-but-2-ene-1,2,3-tricarboxylate + H2O ⇌ (2S,3R)-3-hydroxybutane-1,2,3-tricarboxylate | cytoplasm | 4.2.1.99 | - | -
methylisocitrate lyase | (2S,3R)-3-hydroxybutane-1,2,3-tricarboxylate ⇌ Pyruvate + Succinate | cytoplasm | 4.1.3.30 | - | -
Phosphate acetyltransferase | phosphate + Propanoyl-CoA → CoA + Propanoyl phosphate | cytoplasm | 2.3.1.8 | - | -
Propionate kinase | ADP + Propanoyl phosphate ⇌ ATP + Propionate | cytoplasm | 2.7.2.1 | Paeniclostridium_sordellii_VPI_9048__.RAST.CDS.2252 | -

Genes: Paeniclostridium_sordellii_VPI_9048__.RAST.CDS.1365, Paeniclostridium_sordellii_VPI_9048__.RAST.CDS.1368, Paeniclostridium_sordellii_VPI_9048__.RAST.CDS.1452, Paeniclostridium_sordellii_VPI_9048__.RAST.CDS.904, Paeniclostridium_sordellii_VPI_9048__.RAST.CDS.665, Paeniclostridium_sordellii_VPI_9048__.RAST.CDS.2252

Subsystem: Propanoate metabolism